One subsystem of KBase model GCF_000183745.1, a genome-scale metabolic model of Oceanithermus profundus DSM 14977: 27 reactions and 17 genes.
The model file names no subsystems; reactions are grouped by the subsystem or pathway that their identifiers have in BiGG, VMH, KEGG or MetaCyc, so a group may be only a fragment of its pathway.

1. Uroporphyrinogen I carboxy-lyase, EC 4.1.1.37
   4 H+ + UroporphyrinogenI <=> 4 CO2 + CoproporphyrinogenI  (cytosol)
   Genes: OCEPR_RS05285

2. ATP:cob(I)yrinic acid-a,c-diamide Cobeta-adenosyltransferase, EC 2.5.1.17
   ATP + H+ + Cob(I)yrinate diamide <=> Triphosphate + Adenosyl cobyrinate diamide  (cytosol)
   Genes: OCEPR_RS01960

3. ATP:cobinamide Cobeta-adenosyltransferase, EC 2.5.1.17
   ATP + H+ + Cobinamide <=> Triphosphate + Adenosyl cobinamide  (cytosol)
   Genes: OCEPR_RS01960

4. adenosylcobyric acid:(R)-1-aminopropan-2-ol ligase (ADP-forming), EC 6.3.1.10
   ATP + 1-Aminopropan-2-ol + Adenosylcobyric acid <=> ADP + Phosphate + H+ + Adenosyl cobinamide  (cytosol)
   Genes: OCEPR_RS01975

5. rxn04413, EC 2.7.1.156
   GTP + Adenosyl cobinamide => GDP + H+ + Adenosyl cobinamide phosphate  (cytosol)

6. adenosylcobyric acid:(R)-1-aminopropan-2-yl phosphate ligase, EC 6.3.1.10
   ATP + (R)-1-Aminopropan-2-yl phosphate + Adenosylcobyric acid <=> ADP + Phosphate + H+ + Adenosyl cobinamide phosphate  (cytosol)
   Genes: OCEPR_RS01975

7. Adenosyl cobinamide phosphate guanyltransferase, EC 2.7.7.62
   GTP + Adenosyl cobinamide phosphate => PPi + H+ + Adenosylcobinamide-GDP  (cytosol)

8. Adenosylcobalamin 5'-phosphate synthase, EC 2.7.8.26
   alpha-Ribazole + Adenosylcobinamide-GDP <=> H+ + GMP + Calomide  (cytosol)
   Genes: OCEPR_RS02060

9. adenosylcobyric acid synthase (glutamine-hydrolysing), EC 6.3.5.10
   4 H2O + 4 ATP + 4 L-Glutamine + Adenosyl cobyrinate diamide <=> 4 ADP + 4 Phosphate + 4 L-Glutamate + 4 H+ + Adenosylcobyric acid  (cytosol)
   Genes: OCEPR_RS01995

10. L-Glutamate:tRNA(Glu) ligase (AMP-forming), EC 6.1.1.17, 6.1.1.24
   ATP + L-Glutamate + tRNA-Glu => PPi + AMP + H+ + L-Glutamyl-tRNA-Glu  (cytosol)
   Genes: OCEPR_RS03825

11. L-glutamate-semialdehyde: NADP+ oxidoreductase(L-glutamyl-tRNA(Glu)-forming), EC 1.2.1.70
   NADPH + H+ + L-Glutamyl-tRNA-Glu <=> NADP + L-Glutamate1-semialdehyde + tRNA-Glu  (cytosol)
   Genes: OCEPR_RS08015

12. (S)-4-Amino-5-oxopentanoate 4,5-aminomutase, EC 5.4.3.8
   5-Aminolevulinate <=> L-Glutamate1-semialdehyde  (cytosol)
   Genes: OCEPR_RS04720

13. 5-aminolevulinate hydro-lyase (adding 5-aminolevulinate and cyclizing; porphobilinogen-forming), EC 4.2.1.24
   2 5-Aminolevulinate => 2 H2O + H+ + Porphobilinogen  (cytosol)
   Genes: OCEPR_RS06960

14. porphobilinogen:(4-[2-carboxyethyl]-3-[carboxymethyl]pyrrol-2-yl)methyltransferase (hydrolysing), EC 2.5.1.61, 4.3.1.8
   H2O + 4 Porphobilinogen => 4 NH3 + Hydroxymethylbilane  (cytosol)
   Genes: OCEPR_RS09470

15. Hydroxymethylbilane hydro-lyase(cyclizing), EC 4.2.1.75
   Hydroxymethylbilane => H2O + UroporphyrinogenIII  (cytosol)

16. Uroporphyrinogen-III carboxy-lyase, EC 4.1.1.37
   4 H+ + UroporphyrinogenIII <=> 4 CO2 + CoproporphyrinogenIII  (cytosol)
   Genes: OCEPR_RS05285

17. coproporphyrinogen-III:S-adenosyl-L-methionine oxidoreductase(decarboxylating), EC 1.3.98.3, 1.3.99.22
   2 S-Adenosyl-L-methionine + CoproporphyrinogenIII <=> 2 CO2 + 2 L-Methionine + ProtoporphyrinogenIX + 2 5'-Deoxyadenosine  (cytosol)
   Genes: OCEPR_RS08025

18. Protoporphyrinogen-IX:oxygen oxidoreductase, EC 1.3.3.4
   3 O2 + 2 ProtoporphyrinogenIX <=> 6 H2O + 2 Protoporphyrin  (cytosol)
   Genes: OCEPR_RS05275

19. protoheme ferro-lyase (protoporphyrin-forming), EC 4.99.1.1
   Protoporphyrin + Fe2+ <=> Heme + 2 H+  (cytosol)
   Genes: OCEPR_RS05280

20. protoheme IX farnesyltransferase, EC 2.5.1.-
   H2O + Heme + Farnesyldiphosphate <=> PPi + H+ + hemeO  (cytosol)
   Genes: OCEPR_RS02450

21. Coproporphyrinogen:oxygen oxidoreductase(decarboxylating), EC 1.3.3.3
   O2 + 2 H+ + CoproporphyrinogenIII => 2 H2O + 2 CO2 + ProtoporphyrinogenIX  (cytosol)

22. S-Adenosyl-L-methionine:uroporphyrin-III C-methyltransferase, EC 2.1.1.107
   2 S-Adenosyl-L-methionine + UroporphyrinogenIII => 2 S-Adenosyl-homocysteine + H+ + Precorrin 2  (cytosol)

23. S-Adenosyl-L-methionine:uroporphyrin-III C-methyltransferase, EC 1.3.1.76
   NAD + Precorrin 2 => NADH + 2 H+ + Sirohydrochlorin  (cytosol)

24. S-Adenosyl-L-methionine:uroporphyrin-III C-methyltransferase, EC 4.99.1.4
   Sirohydrochlorin + Fe2+ => 2 H+ + Siroheme  (cytosol)

25. L-threonine-O-3-phosphate carboxy-lyase, EC 4.1.1.81
   H+ + L-Threonine phosphate => CO2 + (R)-1-Aminopropan-2-yl phosphate  (cytosol)
   Genes: OCEPR_RS01980

26. Nicotinate-nucleotide:dimethylbenzimidazole phospho-D-ribosyltransferase, EC 2.4.2.21
   Nicotinate ribonucleotide + Dimethylbenzimidazole <=> H+ + Niacin + alpha-Ribazole 5'-phosphate  (cytosol)
   Genes: OCEPR_RS02055

27. alpha-ribazole 5-phosphate phosphatase, EC 3.1.3.73
   H2O + alpha-Ribazole 5'-phosphate => Phosphate + alpha-Ribazole  (cytosol)
   Genes: OCEPR_RS01990

Genes: OCEPR_RS05285, OCEPR_RS01975, OCEPR_RS09470, OCEPR_RS01960, OCEPR_RS03825, OCEPR_RS06960, OCEPR_RS01980, OCEPR_RS04720, OCEPR_RS01995, OCEPR_RS08025, OCEPR_RS02450, OCEPR_RS01990, OCEPR_RS02060, OCEPR_RS05275, OCEPR_RS02055, OCEPR_RS08015, OCEPR_RS05280

Subsystem: Porphyrin and chlorophyll metabolism